A KEGG organism pathway
Organism: Campylobacter subantarcticus LMG 24377 (Prokaryotes > Bacteria > Campylobacterota > Campylobacter)
The steps and any description are KEGG's general ones. This genome's genes are matched to them by orthology.

Reactions:
- Cys-Gly => Glycine + L-Cysteine. Cys-Gly + H2O <=> L-Cysteine + Glycine (R00899, EC 3.4.11.1, 3.4.13.-). Catalysed by leucyl aminopeptidase: CSUB8523_0813; dipeptidase D: CSUB8523_0586.
- R-S-Cysteinylglycine => S-Substituted L-cysteine + Glycine. R-S-Cysteinylglycine + H2O <=> S-Substituted L-cysteine + Glycine (R04951, EC 3.4.11.1, 3.4.13.-). Catalysed by leucyl aminopeptidase: CSUB8523_0813; dipeptidase D: CSUB8523_0586.

The pathway described above: Glutathione metabolism - Campylobacter subantarcticus LMG 24377
KEGG pathway csf00480
Class: Metabolism > Metabolism of other amino acids
